A KEGG organism pathway
Organism: Aquimarina sp. TRL1 (Prokaryotes > Bacteria > Bacteroidota > Aquimarina)
Genes are placed on KEGG's reference pathway by orthology. The organism may not use every step.
Only part of this genome's gene assignments is listed here.

Genes:
- rplK (HN014_12240): large subunit ribosomal protein L11 [K02867]
- rplN (HN014_02000): large subunit ribosomal protein L14 [K02874]
- rplO (HN014_01955): large subunit ribosomal protein L15 [K02876]
- rplP (HN014_02015): large subunit ribosomal protein L16 [K02878]
- rplQ (HN014_01915): large subunit ribosomal protein L17 [K02879]
- rplR (HN014_01970): large subunit ribosomal protein L18 [K02881]
- rplT (HN014_00215): large subunit ribosomal protein L20 [K02887]
- rplU (HN014_05980): large subunit ribosomal protein L21 [K02888]
- rplV (HN014_02025): large subunit ribosomal protein L22 [K02890]
- rplW (HN014_02040): large subunit ribosomal protein L23 [K02892]
- rplX (HN014_01995): large subunit ribosomal protein L24 [K02895]
- HN014_08635: 50S ribosomal protein L25/general stress protein Ctc [K02897]
- rpmA (HN014_05975): large subunit ribosomal protein L27 [K02899]
- rpmC (HN014_02010): large subunit ribosomal protein L29 [K02904]
- rplC (HN014_02050): large subunit ribosomal protein L3 [K02906]
- rpmD (HN014_01960): large subunit ribosomal protein L30 [K02907]
- rpmF (HN014_06505): large subunit ribosomal protein L32 [K02911]
- rpmG (HN014_13880): large subunit ribosomal protein L33 [K02913]
- rpmH (HN014_15565): large subunit ribosomal protein L34 [K02914]
- rpmI (HN014_00210): large subunit ribosomal protein L35 [K02916]
- rpmJ (HN014_01940): large subunit ribosomal protein L36 [K02919]
- rplE (HN014_01990): large subunit ribosomal protein L5 [K02931]
- rplL (HN014_12255): large subunit ribosomal protein L7/L12 [K02935]
- rpsA (HN014_16915): small subunit ribosomal protein S1 [K02945]
- rpsK (HN014_01930): small subunit ribosomal protein S11 [K02948]
- rpsM (HN014_01935): small subunit ribosomal protein S13 [K02952]
- rpsN (HN014_01985): small subunit ribosomal protein S14 [K02954]
- rpsO (HN014_11570): small subunit ribosomal protein S15 [K02956]
- HN014_05110: 30S ribosomal protein S16 [K02959]
- rpsQ (HN014_02005): small subunit ribosomal protein S17 [K02961]
- HN014_19235: 30S ribosomal protein S18 [K02963]
- rpsS (HN014_02030): small subunit ribosomal protein S19 [K02965]
- rpsB (HN014_09405): small subunit ribosomal protein S2 [K02967]
- rpsC (HN014_02020): small subunit ribosomal protein S3 [K02982]
- rpsD (HN014_01925): small subunit ribosomal protein S4 [K02986]
- rpsE (HN014_01965): small subunit ribosomal protein S5 [K02988]
- rpsG (HN014_02065): small subunit ribosomal protein S7 [K02992]
- rpsH (HN014_01980): small subunit ribosomal protein S8 [K02994]
- rpsI (HN014_09410): small subunit ribosomal protein S9 [K02996]

Name of this pathway: Ribosome - Aquimarina sp. TRL1
KEGG pathway aqr03010
Class: Genetic Information Processing > Translation
